Model Exported from COBRA Toolbox (emilpaulitz/PCM): MetaCyc:pyridoxal 5'-phosphate salvage I
Organism: Arabidopsis thaliana
6 reactions and 2 genes.

reaction | equation | compartment | EC | gene rule | PMID
R01708: pyridoxine:NADP+ 4-oxidoreductase | NADP+ + Pyridoxine <=> NADPH + H+, proton + Pyridoxal | chloroplast | 1.1.1.65 | PLR1 | -
R00277: pyridoxamine-5'-phosphate:oxygen oxidoreductase (deaminating) | H2O, water + O2, oxygen + H+, proton + Pyridoxamine phosphate => Ammonia + Hydrogen peroxide + Pyridoxal phosphate | chloroplast | 1.4.3.5 | PPOX | -
R00174: ATP:pyridoxal 5'-phosphotransferase | Adenosine 5-triphosphate + H+, proton + Pyridoxal => Adenosine 5-diphosphate + Pyridoxal phosphate | chloroplast | 2.7.1.35 | - | -
R01909: ATP:pyridoxine 5'-phosphotransferase | Adenosine 5-triphosphate + H+, proton + Pyridoxine => Adenosine 5-diphosphate + Pyridoxine phosphate | chloroplast | 2.7.1.35 | - | -
R00278: pyridoxine 5'-phosphate:oxygen oxidoreductase | O2, oxygen + Pyridoxine phosphate => Hydrogen peroxide + Pyridoxal phosphate | chloroplast | 1.4.3.5 | PPOX | -
R02493: ATP:pyridoxal 5'-phosphotransferase | Adenosine 5-triphosphate + H+, proton + Pyridoxamine => Adenosine 5-diphosphate + Pyridoxamine phosphate | chloroplast | 2.7.1.35 | - | -

Genes: PPOX, PLR1